One subsystem of Path2Models BMID000000141868, a genome-scale metabolic model of Microlunatus phosphovorus (strain ATCC 700054 / DSM 10555 / JCM 9379 / NBRC 101784 / NCIMB 13414 / VKM Ac-1990 / NM-1): 14 reactions and 26 genes.
The model assigns no subsystems; reactions are grouped by the KEGG pathway of their KEGG reaction, so a group may be only a fragment of its pathway. Arrows are two-way because the pipeline did not curate directions.

- H2O + sn-glycero-3-phosphoethanolamine zwitterion ⇌ H(+) + ethanolamine + sn-glycerol 3-phosphate(2-) in the intracellular. sn-Glycero-3-phosphoethanolamine glycerophosphohydrolase (EC 3.1.4.2, 3.1.4.46), encoded by MLP_25480 or MLP_51360.
- H(+) + NADH(2-) + glycerone phosphate ⇌ sn-glycerol 3-phosphate(2-) + NAD(+) in the intracellular. sn-Glycerol-3-phosphate:NAD+ 2-oxidoreductase (EC 1.1.1.261, 1.1.1.8, 1.1.1.94), encoded by MLP_20910.
- H(+) + NADPH + glycerone phosphate ⇌ NADP(+) + sn-glycerol 3-phosphate(2-) in the intracellular. sn-Glycerol-3-phosphate:NADP+ 2-oxidoreductase (EC 1.1.1.261, 1.1.1.94), encoded by MLP_20910 or MetaCyc_GHBY_2109_MONOMER.
- H(+) + sn-glycerol 3-phosphate(2-) + FAD ⇌ H(+) + FADH2 + glycerone phosphate in the intracellular. sn-Glycerol-3-phosphate:(acceptor) 2-oxidoreductase (EC 1.1.5.3, 1.1.99.5), encoded by MLP_01840 or MLP_41010.
- H(+) + diphosphate(3-) + CDP-glycerol(2-) ⇌ H(+) + CTP(3-) + sn-glycerol 3-phosphate(2-) in the intracellular. CTP:sn-glycerol-3-phosphate cytidylyltransferase (EC 2.7.7.39), encoded by MLP_04890 or MetaCyc_GHBY_491_MONOMER.
- H(+) + diphosphate(3-) + a CDP-diacylglycerol ⇌ H(+) + a 1,2-diacylglycerol-3-phosphate + CTP(3-) in the intracellular. CTP:phosphatidate cytidyltransferase (EC 2.7.7.41), encoded by MLP_15050 or MetaCyc_GHBY_1517_MONOMER.
- a 1,2-diacylglycerol-3-phosphate + CoA ⇌ 1-acyl-sn-glycerol 3-phosphate + acyl-CoA in the intracellular. acyl-CoA:1-acyl-sn-glycerol-3-phosphate 2-O-acyltransferase (EC 2.3.1.51), encoded by MLP_01190 or MLP_41620 or MLP_41630.
- CoA + 1-acyl-sn-glycerol 3-phosphate ⇌ acyl-CoA + sn-glycerol 3-phosphate(2-) in the intracellular. acyl-CoA:sn-glycerol-3-phosphate 1-O-acyltransferase (EC 2.3.1.15), no gene assigned.
- H2O + L-alpha-glycerophosphocholine ⇌ H(+) + sn-glycerol 3-phosphate(2-) + choline in the intracellular. sn-Glycero-3-phosphocholine glycerophosphohydrolase (EC 3.1.4.2, 3.1.4.46), encoded by MLP_25480 or MLP_51360.
- H(+) + CMP + 3-(3-sn-phosphatidyl)-sn-glycerol 1-phosphate ⇌ a CDP-diacylglycerol + sn-glycerol 3-phosphate(2-) in the intracellular. CDP-diacylglycerol:sn-glycerol-3-phosphate 3-phosphatidyltransferase (EC 2.7.8.5), encoded by MLP_21080 or MLP_23750 or MLP_23780 or MetaCyc_GHBY_2126_MONOMER.
- H(+) + CMP + a cardiolipin ⇌ a CDP-diacylglycerol + sn-glycerol 3-phosphate(2-) in the intracellular. CDP-diacylglycerol:phosphatidylglycerol 3-phosphatidyltransferase (EC 2.7.8.-, 2.7.8.5), encoded by MLP_12450 or MLP_13050 or MLP_34040 or MLP_50640 or MetaCyc_GHBY_1256_MONOMER or MetaCyc_GHBY_1317_MONOMER or MetaCyc_GHBY_3428_MONOMER or MetaCyc_GHBY_5093_MONOMER.
- H(+) + CMP + a 1-phosphatidyl-1D-myo-inositol ⇌ myo-inositol + a CDP-diacylglycerol in the intracellular. CDP-diacylglycerol:myo-inositol 3-phosphatidyltransferase (EC 2.7.8.11), encoded by MetaCyc_GHBY_2397_MONOMER.
- alditol + a cardiolipin ⇌ 2 sn-glycerol 3-phosphate(2-) in the intracellular. R07390 (EC 2.7.8.-), encoded by MLP_12450 or MLP_13050 or MLP_34040 or MLP_50640 or MetaCyc_GHBY_1256_MONOMER or MetaCyc_GHBY_1317_MONOMER or MetaCyc_GHBY_3428_MONOMER or MetaCyc_GHBY_5093_MONOMER.
- H2O + 3-(3-sn-phosphatidyl)-sn-glycerol 1-phosphate ⇌ sn-glycerol 3-phosphate(2-) + phosphate in the intracellular. Phosphatidylglycerophosphate phosphohydrolase (EC 3.1.3.27), no gene assigned.

Genes: MLP_01190, MLP_41620, MLP_41630, MLP_25480, MLP_51360, MLP_20910, MetaCyc_GHBY_2109_MONOMER, MLP_01840, MLP_41010, MLP_15050, MetaCyc_GHBY_1517_MONOMER, MLP_04890, MetaCyc_GHBY_491_MONOMER, MLP_21080, MLP_23750, MLP_23780, MetaCyc_GHBY_2126_MONOMER, MLP_12450, MLP_13050, MLP_34040, MLP_50640, MetaCyc_GHBY_1256_MONOMER, MetaCyc_GHBY_1317_MONOMER, MetaCyc_GHBY_3428_MONOMER, MetaCyc_GHBY_5093_MONOMER, MetaCyc_GHBY_2397_MONOMER

Subsystem: Glycerophospholipid metabolism